Lreu_refined (Lactobacillus_reuteri_MM41A_GEM): Alanine and Aspartate Metabolism
Organism: Limosilactobacillus reuteri
7 reactions and 8 genes.
The model file names no subsystems; reactions are grouped by the subsystem or pathway that their identifiers have in BiGG, VMH, KEGG or MetaCyc, so a group may be only a fragment of its pathway.

1. Alanine racemase (ALAR), EC 5.1.1.1
   L-Alanine <=> D-Alanine  (cytosol)
   Genes: MBLCLPDI_00273 or MBLCLPDI_00273

2. L-alanine transaminase (ALATA_L), EC 2.6.1.2
   2-Oxoglutarate + L-Alanine <=> L-Glutamate + Pyruvate  (cytosol)
   Genes: MBLCLPDI_01335 or MBLCLPDI_00378

3. aspartate transaminase (ASPTA), EC 2.6.1.1
   2-Oxoglutarate + L-Aspartate <=> L-Glutamate + Oxaloacetate  (cytosol)
   Genes: MBLCLPDI_00378

4. Aspartate racemase (ASPR), EC 5.1.1.13
   D-Aspartate <=> L-Aspartate  (cytosol)
   Genes: MBLCLPDI_00308

5. Asparagine synthase (glutamine-hydrolysing) (ASNS1), EC 6.3.5.4
   L-Aspartate + ATP + L-Glutamine + H2O => AMP + L-Asparagine + L-Glutamate + H+ + Diphosphate  (cytosol)
   Genes: (MBLCLPDI_02103 or MBLCLPDI_02103) or (MBLCLPDI_02103 or MBLCLPDI_02103)

6. L-asparaginase (ASNN), EC 3.5.1.1, 3.5.1.38, 3.5.5.4
   L-Asparagine + H2O => L-Aspartate + Ammonium  (cytosol)
   Genes: MBLCLPDI_02065 or check_rea_notes_for_genes_missing

7. Asparagine synthetase (ASNS2), EC 6.3.1.1, 6.3.5.4
   L-Aspartate + ATP + Ammonium => AMP + L-Asparagine + H+ + Diphosphate  (cytosol)
   Genes: MBLCLPDI_02050 or MBLCLPDI_02103

Genes: MBLCLPDI_00273, MBLCLPDI_01335, MBLCLPDI_00378, MBLCLPDI_02065, check_rea_notes_for_genes_missing, MBLCLPDI_02103, MBLCLPDI_02050, MBLCLPDI_00308